Model Exported from COBRA Toolbox (jensenlab/BacterAI): Pantothenate and CoA biosynthesis
Organism: an organism or community that the file does not name
6 reactions and 7 genes.
The model file names no subsystems; reactions are grouped by the subsystem or pathway that their identifiers have in BiGG, VMH, KEGG or MetaCyc, so a group may be only a fragment of its pathway.

- CoA + apo-ACP → Adenosine 3-5-bisphosphate + H+ + Acyl-carrier protein in the cytosol. CoA:apo-[acyl-carrier-protein] pantetheinephosphotransferase (EC 2.7.8.7), encoded by SMU_1835 or SMU_1334.
- ATP + Pantothenate → ADP + H+ + 4-phosphopantothenate in the cytosol. ATP:pantothenate 4'-phosphotransferase (EC 2.7.1.33), encoded by SMU_1126.
- CTP + L-Cysteine + 4-phosphopantothenate → PPi + CMP + 2 H+ + (R)-4-Phosphopantothenoyl-L-cysteine in the cytosol. phosphopantothenate-cysteine ligase (EC 6.3.2.5), encoded by SMU_1074.
- H+ + (R)-4-Phosphopantothenoyl-L-cysteine → CO2 + Phosphopantetheine in the cytosol. N-[(R)-4'-Phosphopantothenoyl]-L-cysteine carboxy-lyase (EC 4.1.1.36), encoded by SMU_1075.
- ATP + Phosphopantetheine → PPi + Dephospho-CoA in the cytosol. ATP:pantetheine-4'-phosphate adenylyltransferase (EC 2.7.7.3), encoded by SMU_517.
- ATP + Dephospho-CoA → ADP + CoA + H+ in the cytosol. ATP:dephospho-CoA 3'-phosphotransferase (EC 2.7.1.24), encoded by SMU_1613c.

Genes: SMU_1613c, SMU_517, SMU_1075, SMU_1835, SMU_1334, SMU_1126, SMU_1074